NT5006 (franciscozorrilla/melanie_screen_GEMs): Glycerophospholipid metabolism (part 1 of 2)
Organism: an organism or community that the file does not name
199 reactions and 13 genes.
The model file names no subsystems; reactions are grouped by the subsystem or pathway that their identifiers have in BiGG, VMH, KEGG or MetaCyc, so a group may be only a fragment of its pathway.

1. Acyl-(acyl carrier protein):phosphate acyltransferase (C12:0) (ACPPAT120)
   Dodecanoyl-ACP (n-C12:0ACP) + H+ + Phosphate => Acyl carrier protein + Dodecanoly-phosphate (n-C12:0)  (cytosol)
   Genes: NZ_CP068170_1_2205

2. Acyl-phosphate:glycerol-3-phosphate acyltransferase (C12:0) (APG3PAT120)
   Dodecanoly-phosphate (n-C12:0) + Glycerol 3-phosphate => 1-dodecanoyl-sn-glycerol 3-phosphate + H+ + Phosphate  (cytosol)
   Genes: NZ_CP068170_1_1014

3. 1-tetradecanoyl-sn-glycerol 3-phosphate O-acyltransferase (n-C12:0) (AGPAT120), EC 2.3.1.51
   1-dodecanoyl-sn-glycerol 3-phosphate + Dodecanoyl-ACP (n-C12:0ACP) => Acyl carrier protein + 1,2-didodecanoyl-sn-glycerol 3-phosphate  (cytosol)
   Genes: NZ_CP068170_1_1367

4. CDP-diacylglycerol synthetase (n-C12:0) (DASYN120), EC 2.7.7.41
   CTP + H+ + 1,2-didodecanoyl-sn-glycerol 3-phosphate => CDP-1,2-didodecanoylglycerol + Diphosphate  (cytosol)
   Genes: NZ_CP068170_1_1137

5. Phosphatidylglycerol synthase (n-C12:0) (PGSA120), EC 2.7.8.5
   CDP-1,2-didodecanoylglycerol + Glycerol 3-phosphate => CMP + H+ + Phosphatidylglycerophosphate (didodecanoyl, n-C12:0)  (cytosol)
   Genes: NZ_CP068170_1_1775

6. Phosphatidylglycerol phosphate phosphatase (n-C14:0) (PGPP120), EC 3.1.3.27
   H2O + Phosphatidylglycerophosphate (didodecanoyl, n-C12:0) => Phosphatidylglycerol (didodecanoyl, n-C12:0) + Phosphate  (cytosol)

7. Phosphatidylserine syntase (n-C12:0) (PSSA120), EC 2.7.8.8
   CDP-1,2-didodecanoylglycerol + L-Serine => CMP + H+ + Phosphatidylserine (didodecanoyl, n-C12:0)  (cytosol)

8. Phosphatidylserine decarboxylase (n-C12:0) (PSD120), EC 4.1.1.65
   H+ + Phosphatidylserine (didodecanoyl, n-C12:0) => CO2 + Phosphatidylethanolamine (didodecanoyl, n-C12:0)  (cytosol)
   Genes: NZ_CP068170_1_2380

9. Acylphosphatase (C12:0) (APH120)
   Dodecanoly-phosphate (n-C12:0) + H2O => Dodecanoate (n-C12:0) + 2 H+ + Phosphate  (cytosol)
   Genes: NZ_CP068170_1_95

10. 2-acyl-glycerophospho-ethanolamine acyltransferase (n-C12:0) (2AGPEAT120)
   2-Acyl-sn-glycero-3-phosphoethanolamine (n-C12:0) + ATP + Dodecanoate (n-C12:0) => AMP + Phosphatidylethanolamine (didodecanoyl, n-C12:0) + Diphosphate  (cytosol)

11. 2-acyl-glycerophospho-glycerol acyltransferase (n-C12:0) (2AGPGAT120)
   2-Acyl-sn-glycero-3-phosphoglycerol (n-C12:0) + ATP + Dodecanoate (n-C12:0) => AMP + Phosphatidylglycerol (didodecanoyl, n-C12:0) + Diphosphate  (cytosol)

12. Acyl-(acyl carrier protein):phosphate acyltransferase (C14:0) (ACPPAT140)
   H+ + Myristoyl-ACP (n-C14:0ACP) + Phosphate => Acyl carrier protein + Tetradecanoyl-phosphate (n-C14:0)  (cytosol)
   Genes: NZ_CP068170_1_2205

13. Acyl-phosphate:glycerol-3-phosphate acyltransferase (C14:0) (APG3PAT140)
   Glycerol 3-phosphate + Tetradecanoyl-phosphate (n-C14:0) => 1-tetradecanoyl-sn-glycerol 3-phosphate + H+ + Phosphate  (cytosol)
   Genes: NZ_CP068170_1_1014

14. 1-tetradecanoyl-sn-glycerol 3-phosphate O-acyltransferase (n-C14:0) (AGPAT140), EC 2.3.1.51
   1-tetradecanoyl-sn-glycerol 3-phosphate + Myristoyl-ACP (n-C14:0ACP) => Acyl carrier protein + 1,2-ditetradecanoyl-sn-glycerol 3-phosphate  (cytosol)
   Genes: NZ_CP068170_1_1367

15. CDP-diacylglycerol synthetase (n-C14:0) (DASYN140), EC 2.7.7.41
   CTP + H+ + 1,2-ditetradecanoyl-sn-glycerol 3-phosphate => CDP-1,2-ditetradecanoylglycerol + Diphosphate  (cytosol)
   Genes: NZ_CP068170_1_1137

16. Phosphatidylglycerol synthase (n-C14:0) (PGSA140)
   CDP-1,2-ditetradecanoylglycerol + Glycerol 3-phosphate => CMP + H+ + Phosphatidylglycerophosphate (ditetradecanoyl, n-C14:0)  (cytosol)
   Genes: NZ_CP068170_1_1775

17. Phosphatidylglycerol phosphate phosphatase (n-C14:0) (PGPP140)
   H2O + Phosphatidylglycerophosphate (ditetradecanoyl, n-C14:0) => Phosphatidylglycerol (ditetradecanoyl, n-C14:0) + Phosphate  (cytosol)

18. Phosphatidylserine syntase (n-C14:0) (PSSA140)
   CDP-1,2-ditetradecanoylglycerol + L-Serine => CMP + H+ + Phosphatidylserine (ditetradecanoyl, n-C14:0)  (cytosol)

19. Phosphatidylserine decarboxylase (n-C14:0) (PSD140)
   H+ + Phosphatidylserine (ditetradecanoyl, n-C14:0) => CO2 + Phosphatidylethanolamine (ditetradecanoyl, n-C14:0)  (cytosol)
   Genes: NZ_CP068170_1_2380

20. Acylphosphatase (C14:0) (APH140)
   H2O + Tetradecanoyl-phosphate (n-C14:0) => 2 H+ + Phosphate + Tetradecanoate (n-C14:0)  (cytosol)
   Genes: NZ_CP068170_1_95

21. 2-acyl-glycerophospho-ethanolamine acyltransferase (n-C14:0) (2AGPEAT140)
   2-Acyl-sn-glycero-3-phosphoethanolamine (n-C14:0) + ATP + Tetradecanoate (n-C14:0) => AMP + Phosphatidylethanolamine (ditetradecanoyl, n-C14:0) + Diphosphate  (cytosol)

22. 2-acyl-glycerophospho-glycerol acyltransferase (n-C14:0) (2AGPGAT140)
   2-Acyl-sn-glycero-3-phosphoglycerol (n-C14:0) + ATP + Tetradecanoate (n-C14:0) => AMP + Phosphatidylglycerol (ditetradecanoyl, n-C14:0) + Diphosphate  (cytosol)

23. Acyl-(acyl carrier protein):phosphate acyltransferase (C14:1) (ACPPAT141)
   H+ + Phosphate + Cis-tetradec-7-enoyl-[acyl-carrier protein] (n-C14:1) => Acyl carrier protein + Tetradecanoyl-phosphate (n-C14:1)  (cytosol)
   Genes: NZ_CP068170_1_2205

24. Acyl-phosphate:glycerol-3-phosphate acyltransferase (C14:1) (APG3PAT141)
   Glycerol 3-phosphate + Tetradecanoyl-phosphate (n-C14:1) => 1-tetradec-7-enoyl-sn-glycerol 3-phosphate + H+ + Phosphate  (cytosol)
   Genes: NZ_CP068170_1_1014

25. 1-tetradec-7-enoyl-sn-glycerol 3-phosphate O-acyltransferase (n-C14:1) (AGPAT141), EC 2.3.1.51
   1-tetradec-7-enoyl-sn-glycerol 3-phosphate + Cis-tetradec-7-enoyl-[acyl-carrier protein] (n-C14:1) => Acyl carrier protein + 1,2-ditetradec-7-enoyl-sn-glycerol 3-phosphate  (cytosol)

26. CDP-diacylglycerol synthetase (n-C14:1) (DASYN141), EC 2.7.7.41
   CTP + H+ + 1,2-ditetradec-7-enoyl-sn-glycerol 3-phosphate => CDP-1,2-ditetradec-7-enoylglycerol + Diphosphate  (cytosol)

27. CDP-Diacylglycerol pyrophostatase (n-C14:1) (CDAPPA141), EC 3.6.1.26
   CDP-1,2-ditetradec-7-enoylglycerol + H2O => CMP + 2 H+ + 1,2-ditetradec-7-enoyl-sn-glycerol 3-phosphate  (cytosol)

28. Phosphatidylglycerol synthase (n-C14:1) (PGSA141)
   CDP-1,2-ditetradec-7-enoylglycerol + Glycerol 3-phosphate => CMP + H+ + Phosphatidylglycerophosphate (ditetradec-7-enoyl, n-C14:1)  (cytosol)

29. Phosphatidylglycerol phosphate phosphatase (n-C14:1) (PGPP141)
   H2O + Phosphatidylglycerophosphate (ditetradec-7-enoyl, n-C14:1) => Phosphatidylglycerol (ditetradec-7-enoyl, n-C14:1) + Phosphate  (cytosol)

30. Phosphatidylserine syntase (n-C14:1) (PSSA141)
   CDP-1,2-ditetradec-7-enoylglycerol + L-Serine => CMP + H+ + Phosphatidylserine (ditetradec-7-enoyl, n-C14:1)  (cytosol)

31. Phosphatidylserine decarboxylase (n-C14:1) (PSD141)
   H+ + Phosphatidylserine (ditetradec-7-enoyl, n-C14:1) => CO2 + Phosphatidylethanolamine (ditetradec-7-enoyl, n-C14:1)  (cytosol)

32. Acylphosphatase (C14:1) (APH141)
   H2O + Tetradecanoyl-phosphate (n-C14:1) => 2 H+ + Phosphate + Tetradecenoate (n-C14:1)  (cytosol)
   Genes: NZ_CP068170_1_95

33. 2-acyl-glycerophospho-ethanolamine acyltransferase (n-C14:1) (2AGPEAT141)
   2-Acyl-sn-glycero-3-phosphoethanolamine (n-C14:1) + ATP + Tetradecenoate (n-C14:1) => AMP + Phosphatidylethanolamine (ditetradec-7-enoyl, n-C14:1) + Diphosphate  (cytosol)

34. Acyl-(acyl carrier protein):phosphate acyltransferase (C16:0) (ACPPAT160)
   H+ + Palmitoyl-ACP (n-C16:0ACP) + Phosphate => Acyl carrier protein + Hexadecanoyl-phosphate (n-C16:0)  (cytosol)
   Genes: NZ_CP068170_1_2205

35. Acyl-phosphate:glycerol-3-phosphate acyltransferase (C16:0) (APG3PAT160)
   Glycerol 3-phosphate + Hexadecanoyl-phosphate (n-C16:0) => 1-hexadecanoyl-sn-glycerol 3-phosphate + H+ + Phosphate  (cytosol)
   Genes: NZ_CP068170_1_1014

36. 1-hexadecanoyl-sn-glycerol 3-phosphate O-acyltransferase (n-C16:0) (AGPAT160), EC 2.3.1.51
   1-hexadecanoyl-sn-glycerol 3-phosphate + Palmitoyl-ACP (n-C16:0ACP) => Acyl carrier protein + 1,2-dihexadecanoyl-sn-glycerol 3-phosphate  (cytosol)
   Genes: NZ_CP068170_1_1367

37. CDP-diacylglycerol synthetase (n-C16:0) (DASYN160), EC 2.7.7.41
   CTP + H+ + 1,2-dihexadecanoyl-sn-glycerol 3-phosphate => CDP-1,2-dihexadecanoylglycerol + Diphosphate  (cytosol)
   Genes: NZ_CP068170_1_1137

38. Phosphatidylglycerol synthase (n-C16:0) (PGSA160), EC 2.7.8.5
   CDP-1,2-dihexadecanoylglycerol + Glycerol 3-phosphate => CMP + H+ + Phosphatidylglycerophosphate (dihexadecanoyl, n-C16:0)  (cytosol)
   Genes: NZ_CP068170_1_1775

39. Phosphatidylglycerol phosphate phosphatase (n-C16:0) (PGPP160), EC 3.1.3.27
   H2O + Phosphatidylglycerophosphate (dihexadecanoyl, n-C16:0) => Phosphatidylglycerol (dihexadecanoyl, n-C16:0) + Phosphate  (cytosol)

40. Phosphatidylserine syntase (n-C16:0) (PSSA160), EC 2.7.8.8
   CDP-1,2-dihexadecanoylglycerol + L-Serine => CMP + H+ + Phosphatidylserine (dihexadecanoyl, n-C16:0)  (cytosol)

41. Phosphatidylserine decarboxylase (n-C16:0) (PSD160), EC 4.1.1.65
   H+ + Phosphatidylserine (dihexadecanoyl, n-C16:0) => CO2 + Phosphatidylethanolamine (dihexadecanoyl, n-C16:0)  (cytosol)
   Genes: NZ_CP068170_1_2380

42. Acylphosphatase (C16:0) (APH160)
   H2O + Hexadecanoyl-phosphate (n-C16:0) => 2 H+ + Hexadecanoate (n-C16:0) + Phosphate  (cytosol)
   Genes: NZ_CP068170_1_95

43. 2-acyl-glycerophospho-ethanolamine acyltransferase (n-C16:0) (2AGPEAT160), EC 2.3.1.40
   2-Acyl-sn-glycero-3-phosphoethanolamine (n-C16:0) + ATP + Hexadecanoate (n-C16:0) => AMP + Phosphatidylethanolamine (dihexadecanoyl, n-C16:0) + Diphosphate  (cytosol)

44. Acyl-(acyl carrier protein):phosphate acyltransferase (C16:1) (ACPPAT161)
   H+ + Cis-hexadec-9-enoyl-[acyl-carrier protein] (n-C16:1) + Phosphate => Acyl carrier protein + Hexadecanoyl-phosphate (n-C16:1)  (cytosol)
   Genes: NZ_CP068170_1_2205

45. Acyl-phosphate:glycerol-3-phosphate acyltransferase (C16:1) (APG3PAT161)
   Glycerol 3-phosphate + Hexadecanoyl-phosphate (n-C16:1) => 1-hexadec-9-enoyl-sn-glycerol 3-phosphate + H+ + Phosphate  (cytosol)
   Genes: NZ_CP068170_1_1014

46. 1-hexadec-7-enoyl-sn-glycerol 3-phosphate O-acyltransferase (n-C16:1) (AGPAT161), EC 2.3.1.51
   1-hexadec-9-enoyl-sn-glycerol 3-phosphate + Cis-hexadec-9-enoyl-[acyl-carrier protein] (n-C16:1) => Acyl carrier protein + 1,2-dihexadec-9-enoyl-sn-glycerol 3-phosphate  (cytosol)
   Genes: NZ_CP068170_1_1367

47. CDP-diacylglycerol synthetase (n-C16:1) (DASYN161), EC 2.7.7.41
   CTP + H+ + 1,2-dihexadec-9-enoyl-sn-glycerol 3-phosphate => CDP-1,2-dihexadec-9-enoylglycerol + Diphosphate  (cytosol)
   Genes: NZ_CP068170_1_1137

48. Phosphatidylglycerol synthase (n-C16:1) (PGSA161), EC 2.7.8.5
   CDP-1,2-dihexadec-9-enoylglycerol + Glycerol 3-phosphate => CMP + H+ + Phosphatidylglycerophosphate (dihexadec-9-enoyl, n-C16:1)  (cytosol)
   Genes: NZ_CP068170_1_1775

49. Phosphatidylglycerol phosphate phosphatase (n-C16:1) (PGPP161), EC 3.1.3.27
   H2O + Phosphatidylglycerophosphate (dihexadec-9-enoyl, n-C16:1) => Phosphatidylglycerol (dihexadec-9-enoyl, n-C16:1) + Phosphate  (cytosol)

50. Phosphatidylserine syntase (n-C16:1) (PSSA161), EC 2.7.8.8
   CDP-1,2-dihexadec-9-enoylglycerol + L-Serine => CMP + H+ + Phosphatidylserine (dihexadec-9-enoyl, n-C16:1)  (cytosol)

51. Phosphatidylserine decarboxylase (n-C16:1) (PSD161), EC 4.1.1.65
   H+ + Phosphatidylserine (dihexadec-9-enoyl, n-C16:1) => CO2 + Phosphatidylethanolamine (dihexadec-9enoyl, n-C16:1)  (cytosol)
   Genes: NZ_CP068170_1_2380

52. Phosphatidate phosphatase (n-C16:1) (PAPA161)
   H2O + 1,2-dihexadec-9-enoyl-sn-glycerol 3-phosphate => 1,2-Diacyl-sn-glycerol (dihexadec-9-enoyl, n-C16:1) + Phosphate  (cytosol)

53. Diacylglycerol kinase (n-C16:1) (DAGK161)
   1,2-Diacyl-sn-glycerol (dihexadec-9-enoyl, n-C16:1) + ATP => ADP + H+ + 1,2-dihexadec-9-enoyl-sn-glycerol 3-phosphate  (cytosol)

54. Acylphosphatase (C16:1) (APH161)
   H2O + Hexadecanoyl-phosphate (n-C16:1) => 2 H+ + Hexadecenoate (n-C16:1) + Phosphate  (cytosol)
   Genes: NZ_CP068170_1_95

55. 2-acyl-glycerophospho-ethanolamine acyltransferase (n-C16:1) (2AGPEAT161)
   2-Acyl-sn-glycero-3-phosphoethanolamine (n-C16:1) + ATP + Hexadecenoate (n-C16:1) => AMP + Phosphatidylethanolamine (dihexadec-9enoyl, n-C16:1) + Diphosphate  (cytosol)

56. Acyl-(acyl carrier protein):phosphate acyltransferase (C18:0) (ACPPAT180)
   H+ + Octadecanoyl-ACP (n-C18:0ACP) + Phosphate => Acyl carrier protein + Octadecanoyl-phosphate (n-C18:0)  (cytosol)
   Genes: NZ_CP068170_1_2205

57. Acyl-phosphate:glycerol-3-phosphate acyltransferase (C18:0) (APG3PAT180)
   Glycerol 3-phosphate + Octadecanoyl-phosphate (n-C18:0) => 1-octadecanoyl-sn-glycerol 3-phosphate + H+ + Phosphate  (cytosol)
   Genes: NZ_CP068170_1_1014

58. 1-octadecanoyl-sn-glycerol 3-phosphate O-acyltransferase (n-C18:0) (AGPAT180), EC 2.3.1.51
   1-octadecanoyl-sn-glycerol 3-phosphate + Octadecanoyl-ACP (n-C18:0ACP) => Acyl carrier protein + 1,2-dioctadecanoyl-sn-glycerol 3-phosphate  (cytosol)
   Genes: NZ_CP068170_1_1367

59. CDP-diacylglycerol synthetase (n-C18:0) (DASYN180), EC 2.7.7.41
   CTP + H+ + 1,2-dioctadecanoyl-sn-glycerol 3-phosphate => CDP-1,2-dioctadecanoylglycerol + Diphosphate  (cytosol)
   Genes: NZ_CP068170_1_1137

60. Phosphatidylglycerol synthase (n-C18:0) (PGSA180), EC 2.7.8.5
   CDP-1,2-dioctadecanoylglycerol + Glycerol 3-phosphate => CMP + H+ + Phosphatidylglycerophosphate (dioctadecanoyl, n-C18:0)  (cytosol)
   Genes: NZ_CP068170_1_1775

61. Phosphatidylglycerol phosphate phosphatase (n-C18:0) (PGPP180), EC 3.1.3.27
   H2O + Phosphatidylglycerophosphate (dioctadecanoyl, n-C18:0) => Phosphatidylglycerol (dioctadecanoyl, n-C18:0) + Phosphate  (cytosol)

62. Phosphatidylserine syntase (n-C18:0) (PSSA180), EC 2.7.8.8
   CDP-1,2-dioctadecanoylglycerol + L-Serine => CMP + H+ + Phosphatidylserine (dioctadecanoyl, n-C18:0)  (cytosol)

63. Phosphatidylserine decarboxylase (n-C18:0) (PSD180), EC 4.1.1.65
   H+ + Phosphatidylserine (dioctadecanoyl, n-C18:0) => CO2 + Phosphatidylethanolamine (dioctadecanoyl, n-C18:0)  (cytosol)
   Genes: NZ_CP068170_1_2380

64. Acylphosphatase (C18:0) (APH180)
   H2O + Octadecanoyl-phosphate (n-C18:0) => 2 H+ + Octadecanoate (n-C18:0) + Phosphate  (cytosol)
   Genes: NZ_CP068170_1_95

65. 2-acyl-glycerophospho-glycerol acyltransferase (n-C18:0) (2AGPGAT180)
   2-Acyl-sn-glycero-3-phosphoglycerol (n-C18:0) + ATP + Octadecanoate (n-C18:0) => AMP + Phosphatidylglycerol (dioctadecanoyl, n-C18:0) + Diphosphate  (cytosol)

66. Acyl-(acyl carrier protein):phosphate acyltransferase (C18:1) (ACPPAT181)
   H+ + Cis-octadec-11-enoyl-[acyl-carrier protein] (n-C18:1) + Phosphate => Acyl carrier protein + Octadecanoyl-phosphate (n-C18:1)  (cytosol)
   Genes: NZ_CP068170_1_2205

67. Acyl-phosphate:glycerol-3-phosphate acyltransferase (C18:1) (APG3PAT181)
   Glycerol 3-phosphate + Octadecanoyl-phosphate (n-C18:1) => 1-octadec-11-enoyl-sn-glycerol 3-phosphate + H+ + Phosphate  (cytosol)
   Genes: NZ_CP068170_1_1014

68. 1-octadec-7-enoyl-sn-glycerol 3-phosphate O-acyltransferase (n-C18:1) (AGPAT181), EC 2.3.1.51
   1-octadec-11-enoyl-sn-glycerol 3-phosphate + Cis-octadec-11-enoyl-[acyl-carrier protein] (n-C18:1) => Acyl carrier protein + 1,2-dioctadec-11-enoyl-sn-glycerol 3-phosphate  (cytosol)
   Genes: NZ_CP068170_1_1367

69. CDP-diacylglycerol synthetase (n-C18:1) (DASYN181), EC 2.7.7.41
   CTP + H+ + 1,2-dioctadec-11-enoyl-sn-glycerol 3-phosphate => CDP-1,2-dioctadec-11-enoylglycerol + Diphosphate  (cytosol)
   Genes: NZ_CP068170_1_1137

70. Phosphatidylglycerol synthase (n-C18:1) (PGSA181), EC 2.7.8.5
   CDP-1,2-dioctadec-11-enoylglycerol + Glycerol 3-phosphate => CMP + H+ + Phosphatidylglycerophosphate (dioctadec-11-enoyl, n-C18:1)  (cytosol)
   Genes: NZ_CP068170_1_1775

71. Phosphatidylglycerol phosphate phosphatase (n-C18:1) (PGPP181), EC 3.1.3.27
   H2O + Phosphatidylglycerophosphate (dioctadec-11-enoyl, n-C18:1) => Phosphatidylglycerol (dioctadec-11-enoyl, n-C18:1) + Phosphate  (cytosol)

72. Phosphatidylserine syntase (n-C18:1) (PSSA181), EC 2.7.8.8
   CDP-1,2-dioctadec-11-enoylglycerol + L-Serine => CMP + H+ + Phosphatidylserine (dioctadec-11-enoyl, n-C18:1)  (cytosol)

73. Phosphatidylserine decarboxylase (n-C18:1) (PSD181), EC 4.1.1.65
   H+ + Phosphatidylserine (dioctadec-11-enoyl, n-C18:1) => CO2 + Phosphatidylethanolamine (dioctadec-11-enoyl, n-C18:1)  (cytosol)
   Genes: NZ_CP068170_1_2380

74. Acylphosphatase (C18:1) (APH181)
   H2O + Octadecanoyl-phosphate (n-C18:1) => 2 H+ + Octadecenoate (n-C18:1) + Phosphate  (cytosol)
   Genes: NZ_CP068170_1_95

75. 2-acyl-glycerophospho-ethanolamine acyltransferase (n-C18:1) (2AGPEAT181)
   2-Acyl-sn-glycero-3-phosphoethanolamine (n-C18:1) + ATP + Octadecenoate (n-C18:1) => AMP + Phosphatidylethanolamine (dioctadec-11-enoyl, n-C18:1) + Diphosphate  (cytosol)

76. 2-acyl-glycerophospho-glycerol acyltransferase (n-C18:1) (2AGPGAT181)
   2-Acyl-sn-glycero-3-phosphoglycerol (n-C18:1) + ATP + Octadecenoate (n-C18:1) => AMP + Phosphatidylglycerol (dioctadec-11-enoyl, n-C18:1) + Diphosphate  (cytosol)

77. Aldose reductase (acetol) (ALR4x)
   Acetol + H+ + NADH => (R)-Propane-1,2-diol + NAD+  (cytosol)

78. Diacylglycerol kinase (n-C12:0) (DAGK120)
   1,2-Diacyl-sn-glycerol (didodecanoyl, n-C12:0) + ATP => ADP + H+ + 1,2-didodecanoyl-sn-glycerol 3-phosphate  (cytosol)

79. Diacylglycerol kinase (n-C14:0) (DAGK140)
   1,2-Diacyl-sn-glycerol (ditetradecanoyl, n-C14:0) + ATP => ADP + H+ + 1,2-ditetradecanoyl-sn-glycerol 3-phosphate  (cytosol)

80. Diacylglycerol kinase (n-C14:1) (DAGK141)
   1,2-Diacyl-sn-glycerol (ditetradec-7-enoyl, n-C14:1) + ATP => ADP + H+ + 1,2-ditetradec-7-enoyl-sn-glycerol 3-phosphate  (cytosol)

81. Diacylglycerol kinase (n-C16:0) (DAGK160), EC 2.7.1.107
   1,2-Diacyl-sn-glycerol (dihexadecanoyl, n-C16:0) + ATP => ADP + H+ + 1,2-dihexadecanoyl-sn-glycerol 3-phosphate  (cytosol)

82. Diacylglycerol kinase (n-C18:0) (DAGK180)
   1,2-Diacyl-sn-glycerol (dioctadecanoyl, n-C18:0) + ATP => ADP + H+ + 1,2-dioctadecanoyl-sn-glycerol 3-phosphate  (cytosol)

83. Glycerophosphodiester phosphodiesterase (Glycerophosphocholine) (GPDDA1), EC 3.1.4.46
   Sn-Glycero-3-phosphocholine + H2O => Choline + Glycerol 3-phosphate + H+  (cytosol)
   Genes: NZ_CP068170_1_2903 or NZ_CP068170_1_3156

84. Glycerol-3-phosphate acyltransferase (C12:0) (G3PAT120), EC 2.3.1.15
   Dodecanoyl-ACP (n-C12:0ACP) + Glycerol 3-phosphate => 1-dodecanoyl-sn-glycerol 3-phosphate + Acyl carrier protein  (cytosol)
   Genes: NZ_CP068170_1_2205 or NZ_CP068170_1_685

85. Glycerol-3-phosphate acyltransferase (C14:0) (G3PAT140), EC 2.3.1.15
   Glycerol 3-phosphate + Myristoyl-ACP (n-C14:0ACP) => 1-tetradecanoyl-sn-glycerol 3-phosphate + Acyl carrier protein  (cytosol)
   Genes: NZ_CP068170_1_2205 or NZ_CP068170_1_685

86. Glycerol-3-phosphate acyltransferase (C14:1) (G3PAT141), EC 2.3.1.15
   Glycerol 3-phosphate + Cis-tetradec-7-enoyl-[acyl-carrier protein] (n-C14:1) => 1-tetradec-7-enoyl-sn-glycerol 3-phosphate + Acyl carrier protein  (cytosol)
   Genes: NZ_CP068170_1_2205

87. Glycerol-3-phosphate acyltransferase (C16:0) (G3PAT160), EC 2.3.1.15
   Glycerol 3-phosphate + Palmitoyl-ACP (n-C16:0ACP) => 1-hexadecanoyl-sn-glycerol 3-phosphate + Acyl carrier protein  (cytosol)
   Genes: NZ_CP068170_1_1014 or NZ_CP068170_1_2205 or NZ_CP068170_1_685

88. Glycerol-3-phosphate acyltransferase (C16:1) (G3PAT161), EC 2.3.1.15
   Glycerol 3-phosphate + Cis-hexadec-9-enoyl-[acyl-carrier protein] (n-C16:1) => 1-hexadec-9-enoyl-sn-glycerol 3-phosphate + Acyl carrier protein  (cytosol)
   Genes: NZ_CP068170_1_1014 or NZ_CP068170_1_2205 or NZ_CP068170_1_685

89. Glycerol-3-phosphate acyltransferase (C18:0) (G3PAT180), EC 2.3.1.15
   Glycerol 3-phosphate + Octadecanoyl-ACP (n-C18:0ACP) => 1-octadecanoyl-sn-glycerol 3-phosphate + Acyl carrier protein  (cytosol)
   Genes: NZ_CP068170_1_1014 or NZ_CP068170_1_2205 or NZ_CP068170_1_685

90. Glycerol-3-phosphate acyltransferase (C18:1) (G3PAT181), EC 2.3.1.15
   Glycerol 3-phosphate + Cis-octadec-11-enoyl-[acyl-carrier protein] (n-C18:1) => 1-octadec-11-enoyl-sn-glycerol 3-phosphate + Acyl carrier protein  (cytosol)
   Genes: NZ_CP068170_1_1014 or NZ_CP068170_1_2205 or NZ_CP068170_1_685

91. Glycerol-3-phosphate dehydrogenase (NAD) (G3PD1), EC 1.1.1.94
   Glycerol 3-phosphate + NAD+ <=> Dihydroxyacetone phosphate + H+ + NADH  (cytosol)
   Genes: NZ_CP068170_1_1655 or NZ_CP068170_1_236

92. Glycerophosphodiester phosphodiesterase (Glycerophosphocholine) (GPDDA1pp), EC 3.1.4.46
   Sn-Glycero-3-phosphocholine + H2O => Choline + Glycerol 3-phosphate + H+  (periplasm)

93. Glycerophosphodiester phosphodiesterase (Glycerophosphoserine) (GPDDA3), EC 3.1.4.46
   Glycerophosphoserine + H2O => Glycerol 3-phosphate + H+ + L-Serine  (cytosol)
   Genes: NZ_CP068170_1_2903 or NZ_CP068170_1_3156

94. Glycerophosphodiester phosphodiesterase (Glycerophosphoinositol) (GPDDA5), EC 3.1.4.44
   Sn-Glycero-3-phospho-1-inositol + H2O => Glycerol 3-phosphate + H+ + Myo-Inositol  (cytosol)
   Genes: NZ_CP068170_1_2903 or NZ_CP068170_1_3156

95. Lysophospholipase L2 (2-acylglycerophosphotidate, n-C12:0) (LPLIPAL2A120), EC 3.1.1.5
   2-dodecanoyl-sn-glycerol 3-phosphate + H2O => Dodecanoate (n-C12:0) + Glycerol 3-phosphate + 2 H+  (cytosol)
   Genes: NZ_CP068170_1_1777

96. Lysophospholipase L2 (2-acylglycerophosphotidate, n-C14:0) (LPLIPAL2A140), EC 3.1.1.5
   2-tetradecanoyl-sn-glycerol 3-phosphate + H2O => Glycerol 3-phosphate + 2 H+ + Tetradecanoate (n-C14:0)  (cytosol)
   Genes: NZ_CP068170_1_1777

97. Lysophospholipase L2 (2-acylglycerophosphotidate, n-C14:1) (LPLIPAL2A141), EC 3.1.1.5
   2-tetradec-7-enoyl-sn-glycerol 3-phosphate + H2O => Glycerol 3-phosphate + 2 H+ + Tetradecenoate (n-C14:1)  (cytosol)
   Genes: NZ_CP068170_1_1777

98. Lysophospholipase L2 (2-acylglycerophosphotidate, n-C16:0) (LPLIPAL2A160), EC 3.1.1.5
   2-hexadecanoyl-sn-glycerol 3-phosphate + H2O => Glycerol 3-phosphate + 2 H+ + Hexadecanoate (n-C16:0)  (cytosol)
   Genes: NZ_CP068170_1_1777

99. Lysophospholipase L2 (2-acylglycerophosphotidate, n-C16:1) (LPLIPAL2A161)
   2-hexadec-9-enoyl-sn-glycerol 3-phosphate + H2O => Glycerol 3-phosphate + 2 H+ + Hexadecenoate (n-C16:1)  (cytosol)
   Genes: NZ_CP068170_1_1777

100. Lysophospholipase L2 (2-acylglycerophosphotidate, n-C18:0) (LPLIPAL2A180), EC 3.1.1.5
   2-octadecanoyl-sn-glycerol 3-phosphate + H2O => Glycerol 3-phosphate + 2 H+ + Octadecanoate (n-C18:0)  (cytosol)
   Genes: NZ_CP068170_1_1777

101. Lysophospholipase L2 (2-acylglycerophosphotidate, n-C18:1) (LPLIPAL2A181)
   2-octadec-11-enoyl-sn-glycerol 3-phosphate + H2O => Glycerol 3-phosphate + 2 H+ + Octadecenoate (n-C18:1)  (cytosol)
   Genes: NZ_CP068170_1_1777